Organism: Rattus norvegicus
Category: Metabolic

Description:
A triglyceride (TG, triacylglycerol, TAG, or triacylglyceride) is an ester derived from glycerol and three fatty acids. Triglycerides are the main constituents of body fat in humans and other animals, as well as vegetable fat. They are also present in the blood to enable the bidirectional transference of adipose fat and blood glucose from the liver, and are a major component of human skin oils (Wikipedia). De novo biosynthesis of triglycerides is also known as the phosphatidic acid pathway, and it is mainly associated with the liver and adipose tissue. All membrane-localized enzymes are coloured dark green in the image. First, dihydroxyacetone phosphate (or glycerone phosphate) from glycolysis is used by the cytosolic enzyme glycerol-3-phosphate dehydrogenase [NAD(+)] to synthesize sn-glycerol 3-phosphate. Second, the mitochondrial outer membrane enzyme glycerol-3-phosphate acyltransferase esterifies an acyl-group to the sn-1 position of sn-glycerol 3-phosphate to form 1-acyl-sn-glycerol 3-phosphate (lysophosphatidic acid or LPA). The next three steps are localized to the endoplasmic reticulum membrane. The enzyme 1-acyl-sn-glycerol-3-phosphate acyltransferase converts LPA into phosphatidic acid (1,2-diacyl-sn-glycerol 3-phosphate) by esterifying an acyl-group to the sn-2 position of the glycerol backbone. Next, magnesium-dependent phosphatidate phosphatase catalyzes the conversion of phosphatidic acid into diacylglycerol. Last, the enzyme diacylglycerol O-acyltransferase synthesizes triacylglycerol from diacylglycerol and a fatty acyl-CoA.

Reactions and transport:
1. NADH + Dihydroxyacetone phosphate + Hydrogen Ion => NAD + Glycerol 3-phosphate; enzyme: Glycerol-3-phosphate dehydrogenase [NAD(+)], cytoplasmic (Gpd1l)
2. Decanoyl-CoA + Glycerol 3-phosphate => Coenzyme A + LPA(10:0/0:0); enzyme: Glycerol-3-phosphate acyltransferase 2, mitochondrial (Gpat2)
3. Transport: LPA(10:0/0:0) [Mitochondrial Outer Membrane] => LPA(10:0/0:0) [Endoplasmic Reticulum Membrane]
4. LPA(10:0/0:0) + Docosanoyl-CoA => Coenzyme A + PA(10:0/22:0); enzyme: 1-acylglycerol-3-phosphate O-acyltransferase 1
5. Water + PA(10:0/22:0) => DG(10:0/22:0/0:0) + Phosphate; enzyme: Lipin 2
6. Isodocosanoyl-CoA + DG(10:0/22:0/0:0) => Coenzyme A + TG(10:0/22:0/i-22:0); enzyme: Diacylglycerol O-acyltransferase (Dgat1)

Linked pathways:
Glycolysis via Dihydroxyacetone phosphate

Proteins:
Glycerol-3-phosphate dehydrogenase [NAD(+)] (Gpd1l, D3ZAP9); Glycerol-3-phosphate acyltransferase 2, mitochondrial (Gpat2, D3ZI76); 1-acylglycerol-3-phosphate O-acyltransferase 1; Lipin 2; Diacylglycerol O-acyltransferase 1 (Dgat1, Q9ERM3)

Metabolites:
Coenzyme A; DG(10:0/22:0/0:0); Decanoyl-CoA; Dihydroxyacetone phosphate; Docosanoyl-CoA; Glycerol 3-phosphate; Hydrogen Ion; Isodocosanoyl-CoA; LPA(10:0/0:0); NAD; NADH; PA(10:0/22:0); Phosphate; TG(10:0/22:0/i-22:0); Water

Pathway: De Novo Triacylglycerol Biosynthesis TG(10:0/22:0/i-22:0) (SMP0105046, PW106087)